NT5042 (franciscozorrilla/melanie_screen_GEMs): 4 hydroxyphenylacetate catabolism
Organism: an organism or community that the file does not name
4 reactions and 1 gene.
The model file names no subsystems; reactions are grouped by the subsystem or pathway that their identifiers have in BiGG, VMH, KEGG or MetaCyc, so a group may be only a fragment of its pathway.

reaction | equation | compartment | EC | gene rule | PMID
4HOXPACMOF: 4 hydroxyphenylacetate 3 monooxygenase FADH2 | FADH2 + O2 + 4-Hydroxyphenylacetate -> FAD + H2O + 3-4-Dihydroxyphenylacetate | cytosol | 1.14.14.9 | - | -
DHPDO: 3 4 dihydroxyphenylacetate 2 3 dioxygenase | O2 + 3-4-Dihydroxyphenylacetate -> H+ + 2-Hydroxy-5-carboxymethylmuconate-Semialdehyde | cytosol | 1.13.11.15 | - | -
CMCMSAD: 4 carboxy 2 hydroxymuconate 6 semialdehyde dehydrogenase | H2O + NAD+ + 2-Hydroxy-5-carboxymethylmuconate-Semialdehyde -> 2 H+ + NADH + 5-Carboxymethyl-2-hydroxymuconate | cytosol | 1.2.1.60 | NC_014334_2_180 | -
OPTCCL: 5 carboxy 2 oxohept 3 enedioate decarboxylation | H+ + 5-Carboxy-2-oxohept-3-enedioate -> CO2 + 2-Hydroxyhepta-2-4-dienedioate | cytosol | - | - | -